# Cardiolipin Biosynthesis CL(i-14:0/a-13:0/i-19:0/i-15:0)[rac] (SMP0590007)

Organism: Rattus norvegicus
Category: Metabolite Pathway / Metabolic
Propagated by homology from SMP0358800

## Description
Cardiolipin (CL) is an important component of the inner mitochondrial membrane where it constitutes about 20% of the total lipid composition. It is essential for the optimal function of numerous enzymes that are involved in mitochondrial energy metabolism (Wikipedia). Cardiolipin biosynthesis occurs mainly in the mitochondria, but there also exists an alternative synthesis route for CDP-diacylglycerol that takes place in the endoplasmic reticulum. This second route may supplement this pathway. All membrane-localized enzymes are coloured dark green in the image. First, dihydroxyacetone phosphate (or glycerone phosphate) from glycolysis is used by the cytosolic enzyme glycerol-3-phosphate dehydrogenase [NAD(+)] to synthesize sn-glycerol 3-phosphate. Second, the mitochondrial outer membrane enzyme glycerol-3-phosphate acyltransferase esterifies an acyl-group to the sn-1 position of sn-glycerol 3-phosphate to form 1-acyl-sn-glycerol 3-phosphate (lysophosphatidic acid or LPA). Third, the enzyme 1-acyl-sn-glycerol-3-phosphate acyltransferase converts LPA into phosphatidic acid (PA or 1,2-diacyl-sn-glycerol 3-phosphate) by esterifying an acyl-group to the sn-2 position of the glycerol backbone. PA is then transferred to the inner mitochondrial membrane to continue cardiolipin synthesis. Fourth, magnesium-dependent phosphatidate cytidylyltransferase catalyzes the conversion of PA into CDP-diacylglycerol. Fifth, CDP-diacylglycerol--glycerol-3-phosphate 3-phosphatidyltransferase synthesizes phosphatidylglycerophosphate (PGP). Sixth, phosphatidylglycerophosphatase and protein-tyrosine phosphatase dephosphorylates PGP to form phosphatidylglycerol (PG). Last, cardiolipin synthase catalyzes the synthesis of cardiolipin by transferring a phosphatidyl group from a second CDP-diacylglycerol to PG. It requires a divalent metal cation cofactor.

## References
PMID 15057822, PMID 22673903, PMID 15489334, PMID 15632090